Cardiolipin Biosynthesis CL(8:0/a-13:0/a-13:0/i-14:0) (SMP0348019)

Organism: Homo sapiens
Category: Metabolite Pathway / Metabolic

Description:
Cardiolipin (CL) is an important component of the inner mitochondrial membrane where it constitutes about 20% of the total lipid composition. It is essential for the optimal function of numerous enzymes that are involved in mitochondrial energy metabolism (Wikipedia). Cardiolipin biosynthesis occurs mainly in the mitochondria, but there also exists an alternative synthesis route for CDP-diacylglycerol that takes place in the endoplasmic reticulum. This second route may supplement this pathway. All membrane-localized enzymes are coloured dark green in the image. First, dihydroxyacetone phosphate (or glycerone phosphate) from glycolysis is used by the cytosolic enzyme glycerol-3-phosphate dehydrogenase [NAD(+)] to synthesize sn-glycerol 3-phosphate. Second, the mitochondrial outer membrane enzyme glycerol-3-phosphate acyltransferase esterifies an acyl-group to the sn-1 position of sn-glycerol 3-phosphate to form 1-acyl-sn-glycerol 3-phosphate (lysophosphatidic acid or LPA). Third, the enzyme 1-acyl-sn-glycerol-3-phosphate acyltransferase converts LPA into phosphatidic acid (PA or 1,2-diacyl-sn-glycerol 3-phosphate) by esterifying an acyl-group to the sn-2 position of the glycerol backbone. PA is then transferred to the inner mitochondrial membrane to continue cardiolipin synthesis. Fourth, magnesium-dependent phosphatidate cytidylyltransferase catalyzes the conversion of PA into CDP-diacylglycerol. Fifth, CDP-diacylglycerol--glycerol-3-phosphate 3-phosphatidyltransferase synthesizes phosphatidylglycerophosphate (PGP). Sixth, phosphatidylglycerophosphatase and protein-tyrosine phosphatase dephosphorylates PGP to form phosphatidylglycerol (PG). Last, cardiolipin synthase catalyzes the synthesis of cardiolipin by transferring a phosphatidyl group from a second CDP-diacylglycerol to PG. It requires a divalent metal cation cofactor.

Reactions among these elements:
1. Dihydroxyacetone phosphate + NADH => Glycerol 3-phosphate + NAD; catalysed by Glycerol-3-phosphate dehydrogenase [NAD(+)], cytoplasmic (GPD1)
2. Octanoyl-CoA + Glycerol 3-phosphate => Coenzyme A + LysoPA(8:0/0:0); catalysed by Glycerol-3-phosphate acyltransferase (GPAM)
3. LysoPA(8:0/0:0) + Anteisotridecanoyl-CoA => Coenzyme A + PA(8:0/a-13:0); catalysed by 1-Acyl-sn-glycerol-3-phosphate acyltransferase epsilon

Proteins:
Glycerol-3-phosphate dehydrogenase [NAD(+)], cytoplasmic (GPD1, P21695); 1-Acyl-sn-glycerol-3-phosphate acyltransferase epsilon (AGPAT5, Q9NUQ2); Phosphatidate cytidylyltransferase 2 (CDS2, O95674); CDP-diacylglycerol--glycerol-3-phosphate 3-phosphatidyltransferase, mitochondrial (PGS1, Q32NB8); Phosphatidylglycerophosphatase and protein-tyrosine phosphatase 1 (PTPMT1, Q8WUK0); Cardiolipin synthase (CRLS1, Q9UJA2); Glycerol-3-phosphate acyltransferase

Genes in the diagram:
GPAM

Metabolites:
Anteisotridecanoyl-CoA; CDP-DG(a-13:0/i-14:0); Coenzyme A; Cytidine monophosphate; Cytidine triphosphate; Dihydroxyacetone phosphate; Glycerol 3-phosphate; Hydrogen Ion; LysoPA(8:0/0:0); NAD; NADH; Octanoyl-CoA; PA(8:0/a-13:0); PG(16:0/16:0); Phosphate; Pyrophosphate; Water

References:
PMID 16678169, PMID 21173190, PMID 22409430, PMID 18238778, PMID 16460752, PMID 24549054, PMID 7772607, PMID 14702039, PMID 17974005